One subsystem of Model Exported from COBRA Toolbox (hongzhonglu/yeast_GEM_multi_omics_analysis), a genome-scale metabolic model of Saccharomyces cerevisiae S288C: 344 reactions and 24 genes (part 3 of 3).

reaction | equation | compartment | EC | gene rule | PMID
MLCL (2-18:1, 3-16:0, 4-18:1):PC (1-16:1, 2-18:1) acyltransferase, mitochondrial membrane | monolysocardiolipin (2-18:1, 3-16:0, 4-18:1) + phosphatidylcholine (1-16:1, 2-18:1) <=> 1-acylglycerophosphocholine (16:1) + cardiolipin (1-18:1, 2-18:1, 3-16:0, 4-18:1) | cytoplasm | - | TAZ1 | -
MLCL (2-18:1, 3-16:1, 4-18:1):PC (1-16:1, 2-18:1) acyltransferase, mitochondrial membrane | monolysocardiolipin (2-18:1, 3-16:1, 4-18:1) + phosphatidylcholine (1-16:1, 2-18:1) <=> 1-acylglycerophosphocholine (16:1) + cardiolipin (1-18:1, 2-18:1, 3-16:1, 4-18:1) | cytoplasm | - | TAZ1 | -
MLCL (1-16:0, 2-16:1, 4-18:1):PC (1-16:1, 2-18:1) acyltransferase, mitochondrial membrane | monolysocardiolipin (1-16:0, 2-16:1, 4-18:1) + phosphatidylcholine (1-16:1, 2-18:1) <=> 1-acylglycerophosphocholine (16:1) + cardiolipin (1-16:0, 2-16:1, 3-18:1, 4-18:1) | cytoplasm | - | TAZ1 | -
MLCL (1-16:1, 2-16:1, 4-18:1):PC (1-16:1, 2-18:1) acyltransferase, mitochondrial membrane | monolysocardiolipin (1-16:1, 2-16:1, 4-18:1) + phosphatidylcholine (1-16:1, 2-18:1) <=> 1-acylglycerophosphocholine (16:1) + cardiolipin (1-16:1, 2-16:1, 3-18:1, 4-18:1) | cytoplasm | - | TAZ1 | -
MLCL (1-18:0, 2-16:1, 4-18:1):PC (1-16:1, 2-18:1) acyltransferase, mitochondrial membrane | monolysocardiolipin (1-18:0, 2-16:1, 4-18:1) + phosphatidylcholine (1-16:1, 2-18:1) <=> 1-acylglycerophosphocholine (16:1) + cardiolipin (1-18:0, 2-16:1, 3-18:1, 4-18:1) | cytoplasm | - | TAZ1 | -
MLCL (1-18:1, 2-16:1, 4-18:1):PC (1-16:1, 2-18:1) acyltransferase, mitochondrial membrane | monolysocardiolipin (1-18:1, 2-16:1, 4-18:1) + phosphatidylcholine (1-16:1, 2-18:1) <=> 1-acylglycerophosphocholine (16:1) + cardiolipin (1-18:1, 2-16:1, 3-18:1, 4-18:1) | cytoplasm | - | TAZ1 | -
MLCL (1-16:1, 2-18:1, 4-18:1):PC (1-16:1, 2-18:1) acyltransferase, mitochondrial membrane | monolysocardiolipin (1-16:1, 2-18:1, 4-18:1) + phosphatidylcholine (1-16:1, 2-18:1) <=> 1-acylglycerophosphocholine (16:1) + cardiolipin (1-16:1, 2-18:1, 3-18:1, 4-18:1) | cytoplasm | - | TAZ1 | -
lysoPC acyltransferase (1-16:1, 2-16:1), mitochondrial membrane | 1-acylglycerophosphocholine (16:1) + palmitoleoyl-CoA(4-) => phosphatidylcholine (1-16:1, 2-16:1) + CoA | cytoplasm | - | - | -
lysoPC acyltransferase (1-16:1, 2-18:1), mitochondrial membrane | 1-acylglycerophosphocholine (16:1) + oleoyl-CoA => phosphatidylcholine (1-16:1, 2-18:1) + CoA | cytoplasm | - | - | -
MLCL (1-16:1, 2-18:1, 4-18:1):PC (1-18:0, 2-18:1) acyltransferase, mitochondrial membrane | monolysocardiolipin (1-16:1, 2-18:1, 4-18:1) + phosphatidylcholine (1-18:0, 2-18:1) <=> 1-acylglycerophosphocholine (18:0) + cardiolipin (1-16:1, 2-18:1, 3-18:1, 4-18:1) | cytoplasm | - | TAZ1 | -
MLCL (1-16:0, 2-18:1, 4-18:1):PC (1-18:0, 2-18:1) acyltransferase, mitochondrial membrane | monolysocardiolipin (1-16:0, 2-18:1, 4-18:1) + phosphatidylcholine (1-18:0, 2-18:1) <=> 1-acylglycerophosphocholine (18:0) + cardiolipin (1-16:0, 2-18:1, 3-18:1, 4-18:1) | cytoplasm | - | TAZ1 | -
lysoPC acyltransferase (1-18:0, 2-16:1), mitochondrial membrane | 1-acylglycerophosphocholine (18:0) + palmitoleoyl-CoA(4-) => phosphatidylcholine (1-18:0, 2-16:1) + CoA | cytoplasm | - | - | -
lysoPC acyltransferase (1-18:0, 2-18:1), mitochondrial membrane | 1-acylglycerophosphocholine (18:0) + oleoyl-CoA => phosphatidylcholine (1-18:0, 2-18:1) + CoA | cytoplasm | - | - | -
CL synthase (1-18:0, 2-16:1, 3-18:0, 4-16:1), mitochondrial membrane | CDP-diacylglycerol (1-18:0, 2-16:1) + phosphatidylglycerol (1-18:0, 2-16:1) => 2 H+ + CMP + cardiolipin (1-18:0, 2-16:1, 3-18:0, 4-16:1) | cytoplasm | - | CRD1 | -
CL synthase (1-18:0, 2-16:1, 3-18:1, 4-16:1), mitochondrial membrane | CDP-diacylglycerol (1-18:0, 2-16:1) + phosphatidylglycerol (1-18:1, 2-16:1) => 2 H+ + CMP + cardiolipin (1-18:0, 2-16:1, 3-18:1, 4-16:1) | cytoplasm | - | CRD1 | -
CL synthase (1-18:0, 2-16:1, 3-16:0, 4-18:1), mitochondrial membrane | CDP-diacylglycerol (1-18:0, 2-16:1) + phosphatidylglycerol (1-16:0, 2-18:1) => 2 H+ + CMP + cardiolipin (1-18:0, 2-16:1, 3-16:0, 4-18:1) | cytoplasm | - | CRD1 | -
CL synthase (1-18:0, 2-16:1, 3-16:1, 4-18:1), mitochondrial membrane | CDP-diacylglycerol (1-18:0, 2-16:1) + phosphatidylglycerol (1-16:1, 2-18:1) => 2 H+ + CMP + cardiolipin (1-18:0, 2-16:1, 3-16:1, 4-18:1) | cytoplasm | - | CRD1 | -
CDP-diacylglycerol synthase (1-16:1, 2-18:1), mitochondrial membrane | CTP + H+ + phosphatidate (1-16:1, 2-18:1) <=> diphosphate + CDP-diacylglycerol (1-16:1, 2-18:1) | cytoplasm | - | CDS1 | -
CL synthase (1-16:1, 2-18:1, 3-16:0, 4-16:1), mitochondrial membrane | CDP-diacylglycerol (1-16:1, 2-18:1) + phosphatidylglycerol (1-16:0, 2-16:1) => 2 H+ + CMP + cardiolipin (1-16:1, 2-18:1, 3-16:0, 4-16:1) | cytoplasm | - | CRD1 | -
CL synthase (1-16:1, 2-18:1, 3-16:1, 4-16:1), mitochondrial membrane | CDP-diacylglycerol (1-16:1, 2-18:1) + phosphatidylglycerol (1-16:1, 2-16:1) => 2 H+ + CMP + cardiolipin (1-16:1, 2-18:1, 3-16:1, 4-16:1) | cytoplasm | - | CRD1 | -
CL synthase (1-16:1, 2-18:1, 3-18:0, 4-16:1), mitochondrial membrane | CDP-diacylglycerol (1-16:1, 2-18:1) + phosphatidylglycerol (1-18:0, 2-16:1) => 2 H+ + CMP + cardiolipin (1-16:1, 2-18:1, 3-18:0, 4-16:1) | cytoplasm | - | CRD1 | -
CL synthase (1-16:1, 2-18:1, 3-18:1, 4-16:1), mitochondrial membrane | CDP-diacylglycerol (1-16:1, 2-18:1) + phosphatidylglycerol (1-18:1, 2-16:1) => 2 H+ + CMP + cardiolipin (1-16:1, 2-18:1, 3-18:1, 4-16:1) | cytoplasm | - | CRD1 | -
CL synthase (1-16:1, 2-18:1, 3-16:0, 4-18:1), mitochondrial membrane | CDP-diacylglycerol (1-16:1, 2-18:1) + phosphatidylglycerol (1-16:0, 2-18:1) => 2 H+ + CMP + cardiolipin (1-16:1, 2-18:1, 3-16:0, 4-18:1) | cytoplasm | - | CRD1 | -
CL synthase (1-16:1, 2-18:1, 3-16:1, 4-18:1), mitochondrial membrane | CDP-diacylglycerol (1-16:1, 2-18:1) + phosphatidylglycerol (1-16:1, 2-18:1) => 2 H+ + CMP + cardiolipin (1-16:1, 2-18:1, 3-16:1, 4-18:1) | cytoplasm | - | CRD1 | -
PS synthase (1-18:1, 2-16:1), ER membrane | CDP-diacylglycerol (1-18:1, 2-16:1) + L-serine => 2 H+ + CMP + phosphatidyl-L-serine (1-18:1, 2-16:1) | cytoplasm | - | CHO1 | -
PS synthase (1-16:1, 2-18:1), ER membrane | CDP-diacylglycerol (1-16:1, 2-18:1) + L-serine => 2 H+ + CMP + phosphatidyl-L-serine (1-16:1, 2-18:1) | cytoplasm | - | CHO1 | -
PS synthase (1-18:0, 2-18:1), ER membrane | CDP-diacylglycerol (1-18:0, 2-18:1) + L-serine => 2 H+ + CMP + phosphatidyl-L-serine (1-18:0, 2-18:1) | cytoplasm | - | CHO1 | -
PS synthase (1-18:1, 2-18:1), ER membrane | CDP-diacylglycerol (1-18:1, 2-18:1) + L-serine => 2 H+ + CMP + phosphatidyl-L-serine (1-18:1, 2-18:1) | cytoplasm | - | CHO1 | -
PS decarboxylase (1-16:0, 2-16:1), mitochondrial membrane | phosphatidyl-L-serine (1-16:0, 2-16:1) => CO2 + phosphatidylethanolamine (1-16:0, 2-16:1) | cytoplasm | - | PSD1 | -
PS decarboxylase (1-16:1, 2-16:1), mitochondrial membrane | phosphatidyl-L-serine (1-16:1, 2-16:1) => CO2 + phosphatidylethanolamine (1-16:1, 2-16:1) | cytoplasm | - | PSD1 | -
PS decarboxylase (1-18:0, 2-16:1), mitochondrial membrane | phosphatidyl-L-serine (1-18:0, 2-16:1) => CO2 + phosphatidylethanolamine (1-18:0, 2-16:1) | cytoplasm | - | PSD1 | -
PS decarboxylase (1-18:1, 2-16:1), mitochondrial membrane | phosphatidyl-L-serine (1-18:1, 2-16:1) => CO2 + phosphatidylethanolamine (1-18:1, 2-16:1) | cytoplasm | - | PSD1 | -
PS decarboxylase (1-16:0, 2-18:1), mitochondrial membrane | phosphatidyl-L-serine (1-16:0, 2-18:1) => CO2 + phosphatidylethanolamine (1-16:0, 2-18:1) | cytoplasm | - | PSD1 | -
PS decarboxylase (1-16:1, 2-18:1), mitochondrial membrane | phosphatidyl-L-serine (1-16:1, 2-18:1) => CO2 + phosphatidylethanolamine (1-16:1, 2-18:1) | cytoplasm | - | PSD1 | -
PS decarboxylase (1-18:0, 2-18:1), mitochondrial membrane | phosphatidyl-L-serine (1-18:0, 2-18:1) => CO2 + phosphatidylethanolamine (1-18:0, 2-18:1) | cytoplasm | - | PSD1 | -
PS decarboxylase (1-18:1, 2-18:1), mitochondrial membrane | phosphatidyl-L-serine (1-18:1, 2-18:1) => CO2 + phosphatidylethanolamine (1-18:1, 2-18:1) | cytoplasm | - | PSD1 | -
PE methyltransferase (1-16:0, 2-16:1), ER membrane | phosphatidylethanolamine (1-16:0, 2-16:1) + S-adenosyl-L-methionine => H+ + S-adenosyl-L-homocysteine + phosphatidyl-N-methylethanolamine (1-16:0, 2-16:1) | cytoplasm | - | CHO2 or OPI3 | -
phosphatidyl-N-methylethanolamine methyltransferase (1-16:0, 2-16:1), ER membrane | S-adenosyl-L-methionine + phosphatidyl-N-methylethanolamine (1-16:0, 2-16:1) => H+ + S-adenosyl-L-homocysteine + phosphatidyl-N,N-dimethylethanolamine (1-16:0, 2-16:1) | cytoplasm | - | OPI3 | -
phosphatidyl-N,N-dimethylethanolamine methyltransferase (1-16:0, 2-16:1), ER membrane | S-adenosyl-L-methionine + phosphatidyl-N,N-dimethylethanolamine (1-16:0, 2-16:1) => H+ + S-adenosyl-L-homocysteine + phosphatidylcholine (1-16:0, 2-16:1) | cytoplasm | - | OPI3 | -
PE methyltransferase (1-16:1, 2-16:1), ER membrane | S-adenosyl-L-methionine + phosphatidylethanolamine (1-16:1, 2-16:1) => H+ + S-adenosyl-L-homocysteine + phosphatidyl-N-methylethanolamine (1-16:1, 2-16:1) | cytoplasm | - | CHO2 or OPI3 | -
phosphatidyl-N-methylethanolamine methyltransferase (1-16:1, 2-16:1), ER membrane | S-adenosyl-L-methionine + phosphatidyl-N-methylethanolamine (1-16:1, 2-16:1) => H+ + S-adenosyl-L-homocysteine + phosphatidyl-N,N-dimethylethanolamine (1-16:1, 2-16:1) | cytoplasm | - | OPI3 | -
phosphatidyl-N,N-dimethylethanolamine methyltransferase (1-16:1, 2-16:1), ER membrane | S-adenosyl-L-methionine + phosphatidyl-N,N-dimethylethanolamine (1-16:1, 2-16:1) => H+ + S-adenosyl-L-homocysteine + phosphatidylcholine (1-16:1, 2-16:1) | cytoplasm | - | OPI3 | -
PE methyltransferase (1-18:0, 2-16:1), ER membrane | S-adenosyl-L-methionine + phosphatidylethanolamine (1-18:0, 2-16:1) => H+ + S-adenosyl-L-homocysteine + phosphatidyl-N-methylethanolamine (1-18:0, 2-16:1) | cytoplasm | - | CHO2 or OPI3 | -
phosphatidyl-N-methylethanolamine methyltransferase (1-18:0, 2-16:1), ER membrane | S-adenosyl-L-methionine + phosphatidyl-N-methylethanolamine (1-18:0, 2-16:1) => H+ + S-adenosyl-L-homocysteine + phosphatidyl-N,N-dimethylethanolamine (1-18:0, 2-16:1) | cytoplasm | - | OPI3 | -
phosphatidyl-N,N-dimethylethanolamine methyltransferase (1-18:0, 2-16:1), ER membrane | S-adenosyl-L-methionine + phosphatidyl-N,N-dimethylethanolamine (1-18:0, 2-16:1) => H+ + S-adenosyl-L-homocysteine + phosphatidylcholine (1-18:0, 2-16:1) | cytoplasm | - | OPI3 | -
PE methyltransferase (1-18:1, 2-16:1), ER membrane | S-adenosyl-L-methionine + phosphatidylethanolamine (1-18:1, 2-16:1) => H+ + S-adenosyl-L-homocysteine + phosphatidyl-N-methylethanolamine (1-18:1, 2-16:1) | cytoplasm | - | CHO2 or OPI3 | -
phosphatidyl-N-methylethanolamine methyltransferase (1-18:1, 2-16:1), ER membrane | S-adenosyl-L-methionine + phosphatidyl-N-methylethanolamine (1-18:1, 2-16:1) => H+ + S-adenosyl-L-homocysteine + phosphatidyl-N,N-dimethylethanolamine (1-18:1, 2-16:1) | cytoplasm | - | OPI3 | -
phosphatidyl-N,N-dimethylethanolamine methyltransferase (1-18:1, 2-16:1), ER membrane | S-adenosyl-L-methionine + phosphatidyl-N,N-dimethylethanolamine (1-18:1, 2-16:1) => H+ + S-adenosyl-L-homocysteine + phosphatidylcholine (1-18:1, 2-16:1) | cytoplasm | - | OPI3 | -
PE methyltransferase (1-16:0, 2-18:1), ER membrane | S-adenosyl-L-methionine + phosphatidylethanolamine (1-16:0, 2-18:1) => H+ + S-adenosyl-L-homocysteine + phosphatidyl-N-methylethanolamine (1-16:0, 2-18:1) | cytoplasm | - | CHO2 or OPI3 | -
phosphatidyl-N-methylethanolamine methyltransferase (1-16:0, 2-18:1), ER membrane | S-adenosyl-L-methionine + phosphatidyl-N-methylethanolamine (1-16:0, 2-18:1) => H+ + S-adenosyl-L-homocysteine + phosphatidyl-N,N-dimethylethanolamine (1-16:0, 2-18:1) | cytoplasm | - | OPI3 | -
phosphatidyl-N,N-dimethylethanolamine methyltransferase (1-16:0, 2-18:1), ER membrane | S-adenosyl-L-methionine + phosphatidyl-N,N-dimethylethanolamine (1-16:0, 2-18:1) => H+ + S-adenosyl-L-homocysteine + phosphatidylcholine (1-16:0, 2-18:1) | cytoplasm | - | OPI3 | -
PE methyltransferase (1-16:1, 2-18:1), ER membrane | S-adenosyl-L-methionine + phosphatidylethanolamine (1-16:1, 2-18:1) => H+ + S-adenosyl-L-homocysteine + phosphatidyl-N-methylethanolamine (1-16:1, 2-18:1) | cytoplasm | - | CHO2 or OPI3 | -
phosphatidyl-N-methylethanolamine methyltransferase (1-16:1, 2-18:1), ER membrane | S-adenosyl-L-methionine + phosphatidyl-N-methylethanolamine (1-16:1, 2-18:1) => H+ + S-adenosyl-L-homocysteine + phosphatidyl-N,N-dimethylethanolamine (1-16:1, 2-18:1) | cytoplasm | - | OPI3 | -
phosphatidyl-N,N-dimethylethanolamine methyltransferase (1-16:1, 2-18:1), ER membrane | S-adenosyl-L-methionine + phosphatidyl-N,N-dimethylethanolamine (1-16:1, 2-18:1) => H+ + S-adenosyl-L-homocysteine + phosphatidylcholine (1-16:1, 2-18:1) | cytoplasm | - | OPI3 | -
PE methyltransferase (1-18:0, 2-18:1), ER membrane | S-adenosyl-L-methionine + phosphatidylethanolamine (1-18:0, 2-18:1) => H+ + S-adenosyl-L-homocysteine + phosphatidyl-N-methylethanolamine (1-18:0, 2-18:1) | cytoplasm | - | CHO2 or OPI3 | -
phosphatidyl-N-methylethanolamine methyltransferase (1-18:0, 2-18:1), ER membrane | S-adenosyl-L-methionine + phosphatidyl-N-methylethanolamine (1-18:0, 2-18:1) => H+ + S-adenosyl-L-homocysteine + phosphatidyl-N,N-dimethylethanolamine (1-18:0, 2-18:1) | cytoplasm | - | OPI3 | -
phosphatidyl-N,N-dimethylethanolamine methyltransferase (1-18:0, 2-18:1), ER membrane | S-adenosyl-L-methionine + phosphatidyl-N,N-dimethylethanolamine (1-18:0, 2-18:1) => H+ + S-adenosyl-L-homocysteine + phosphatidylcholine (1-18:0, 2-18:1) | cytoplasm | - | OPI3 | -
PE methyltransferase (1-18:1, 2-18:1), ER membrane | S-adenosyl-L-methionine + phosphatidylethanolamine (1-18:1, 2-18:1) => H+ + S-adenosyl-L-homocysteine + phosphatidyl-N-methylethanolamine (1-18:1, 2-18:1) | cytoplasm | - | CHO2 or OPI3 | -
phosphatidyl-N-methylethanolamine methyltransferase (1-18:1, 2-18:1), ER membrane | S-adenosyl-L-methionine + phosphatidyl-N-methylethanolamine (1-18:1, 2-18:1) => H+ + S-adenosyl-L-homocysteine + phosphatidyl-N,N-dimethylethanolamine (1-18:1, 2-18:1) | cytoplasm | - | OPI3 | -
phosphatidyl-N,N-dimethylethanolamine methyltransferase (1-18:1, 2-18:1), ER membrane | S-adenosyl-L-methionine + phosphatidyl-N,N-dimethylethanolamine (1-18:1, 2-18:1) => H+ + S-adenosyl-L-homocysteine + phosphatidylcholine (1-18:1, 2-18:1) | cytoplasm | - | OPI3 | -
cholinephosphotransferase (1-16:0, 2-16:1), ER membrane | diglyceride (1-16:0, 2-16:1) + CDP-choline => H+ + CMP + phosphatidylcholine (1-16:0, 2-16:1) | cytoplasm | - | EPT1 or CPT1 | -
cholinephosphotransferase (1-16:1, 2-16:1), ER membrane | diglyceride (1-16:1, 2-16:1) + CDP-choline => H+ + CMP + phosphatidylcholine (1-16:1, 2-16:1) | cytoplasm | - | EPT1 or CPT1 | -
cholinephosphotransferase (1-18:0, 2-16:1), ER membrane | diglyceride (1-18:0, 2-16:1) + CDP-choline => H+ + CMP + phosphatidylcholine (1-18:0, 2-16:1) | cytoplasm | - | EPT1 or CPT1 | -
cholinephosphotransferase (1-18:1, 2-16:1), ER membrane | diglyceride (1-18:1, 2-16:1) + CDP-choline => H+ + CMP + phosphatidylcholine (1-18:1, 2-16:1) | cytoplasm | - | EPT1 or CPT1 | -
cholinephosphotransferase (1-16:0, 2-18:1), ER membrane | diglyceride (1-16:0, 2-18:1) + CDP-choline => H+ + CMP + phosphatidylcholine (1-16:0, 2-18:1) | cytoplasm | - | EPT1 or CPT1 | -
cholinephosphotransferase (1-16:1, 2-18:1), ER membrane | diglyceride (1-16:1, 2-18:1) + CDP-choline => H+ + CMP + phosphatidylcholine (1-16:1, 2-18:1) | cytoplasm | - | EPT1 or CPT1 | -
cholinephosphotransferase (1-18:0, 2-18:1), ER membrane | diglyceride (1-18:0, 2-18:1) + CDP-choline => H+ + CMP + phosphatidylcholine (1-18:0, 2-18:1) | cytoplasm | - | EPT1 or CPT1 | -
cholinephosphotransferase (1-18:1, 2-18:1), ER membrane | diglyceride (1-18:1, 2-18:1) + CDP-choline => H+ + CMP + phosphatidylcholine (1-18:1, 2-18:1) | cytoplasm | - | EPT1 or CPT1 | -
CL synthase (1-16:0, 2-16:1, 3-16:0, 4-16:1), mitochondrial membrane | CDP-diacylglycerol (1-16:0, 2-16:1) + phosphatidylglycerol (1-16:0, 2-16:1) => 2 H+ + CMP + cardiolipin (1-16:0, 2-16:1, 3-16:0, 4-16:1) | cytoplasm | - | CRD1 | -
CL synthase (1-16:0, 2-16:1, 3-16:1, 4-16:1), mitochondrial membrane | CDP-diacylglycerol (1-16:0, 2-16:1) + phosphatidylglycerol (1-16:1, 2-16:1) => 2 H+ + CMP + cardiolipin (1-16:0, 2-16:1, 3-16:1, 4-16:1) | cytoplasm | - | CRD1 | -
CL synthase (1-16:0, 2-16:1, 3-18:0, 4-16:1), mitochondrial membrane | CDP-diacylglycerol (1-16:0, 2-16:1) + phosphatidylglycerol (1-18:0, 2-16:1) => 2 H+ + CMP + cardiolipin (1-16:0, 2-16:1, 3-18:0, 4-16:1) | cytoplasm | - | CRD1 | -
CL synthase (1-16:0, 2-16:1, 3-18:1, 4-16:1), mitochondrial membrane | CDP-diacylglycerol (1-16:0, 2-16:1) + phosphatidylglycerol (1-18:1, 2-16:1) => 2 H+ + CMP + cardiolipin (1-16:0, 2-16:1, 3-18:1, 4-16:1) | cytoplasm | - | CRD1 | -
CL synthase (1-16:0, 2-16:1, 3-16:0, 4-18:1), mitochondrial membrane | CDP-diacylglycerol (1-16:0, 2-16:1) + phosphatidylglycerol (1-16:0, 2-18:1) => 2 H+ + CMP + cardiolipin (1-16:0, 2-16:1, 3-16:0, 4-18:1) | cytoplasm | - | CRD1 | -
CL synthase (1-16:0, 2-16:1, 3-16:1, 4-18:1), mitochondrial membrane | CDP-diacylglycerol (1-16:0, 2-16:1) + phosphatidylglycerol (1-16:1, 2-18:1) => 2 H+ + CMP + cardiolipin (1-16:0, 2-16:1, 3-16:1, 4-18:1) | cytoplasm | - | CRD1 | -
CL synthase (1-16:1, 2-16:1, 3-16:0, 4-16:1), mitochondrial membrane | CDP-diacylglycerol (1-16:1, 2-16:1) + phosphatidylglycerol (1-16:0, 2-16:1) => 2 H+ + CMP + cardiolipin (1-16:1, 2-16:1, 3-16:0, 4-16:1) | cytoplasm | - | CRD1 | -
CL synthase (1-16:1, 2-16:1, 3-16:1, 4-16:1), mitochondrial membrane | CDP-diacylglycerol (1-16:1, 2-16:1) + phosphatidylglycerol (1-16:1, 2-16:1) => 2 H+ + CMP + cardiolipin (1-16:1, 2-16:1, 3-16:1, 4-16:1) | cytoplasm | - | CRD1 | -
CL synthase (1-16:1, 2-16:1, 3-18:0, 4-16:1), mitochondrial membrane | CDP-diacylglycerol (1-16:1, 2-16:1) + phosphatidylglycerol (1-18:0, 2-16:1) => 2 H+ + CMP + cardiolipin (1-16:1, 2-16:1, 3-18:0, 4-16:1) | cytoplasm | - | CRD1 | -
CL synthase (1-16:1, 2-16:1, 3-18:1, 4-16:1), mitochondrial membrane | CDP-diacylglycerol (1-16:1, 2-16:1) + phosphatidylglycerol (1-18:1, 2-16:1) => 2 H+ + CMP + cardiolipin (1-16:1, 2-16:1, 3-18:1, 4-16:1) | cytoplasm | - | CRD1 | -
CL synthase (1-16:1, 2-16:1, 3-16:0, 4-18:1), mitochondrial membrane | CDP-diacylglycerol (1-16:1, 2-16:1) + phosphatidylglycerol (1-16:0, 2-18:1) => 2 H+ + CMP + cardiolipin (1-16:1, 2-16:1, 3-16:0, 4-18:1) | cytoplasm | - | CRD1 | -
CL synthase (1-16:1, 2-16:1, 3-16:1, 4-18:1), mitochondrial membrane | CDP-diacylglycerol (1-16:1, 2-16:1) + phosphatidylglycerol (1-16:1, 2-18:1) => 2 H+ + CMP + cardiolipin (1-16:1, 2-16:1, 3-16:1, 4-18:1) | cytoplasm | - | CRD1 | -
CL synthase (1-18:1, 2-16:1, 3-16:0, 4-16:1), mitochondrial membrane | CDP-diacylglycerol (1-18:1, 2-16:1) + phosphatidylglycerol (1-16:0, 2-16:1) => 2 H+ + CMP + cardiolipin (1-18:1, 2-16:1, 3-16:0, 4-16:1) | cytoplasm | - | CRD1 | -
CL synthase (1-18:1, 2-16:1, 3-16:1, 4-16:1), mitochondrial membrane | CDP-diacylglycerol (1-18:1, 2-16:1) + phosphatidylglycerol (1-16:1, 2-16:1) => 2 H+ + CMP + cardiolipin (1-18:1, 2-16:1, 3-16:1, 4-16:1) | cytoplasm | - | CRD1 | -
CL synthase (1-18:1, 2-16:1, 3-18:0, 4-16:1), mitochondrial membrane | CDP-diacylglycerol (1-18:1, 2-16:1) + phosphatidylglycerol (1-18:0, 2-16:1) => 2 H+ + CMP + cardiolipin (1-18:1, 2-16:1, 3-18:0, 4-16:1) | cytoplasm | - | CRD1 | -
CL synthase (1-18:1, 2-16:1, 3-18:1, 4-16:1), mitochondrial membrane | CDP-diacylglycerol (1-18:1, 2-16:1) + phosphatidylglycerol (1-18:1, 2-16:1) => 2 H+ + CMP + cardiolipin (1-18:1, 2-16:1, 3-18:1, 4-16:1) | cytoplasm | - | CRD1 | -
CL synthase (1-18:1, 2-16:1, 3-16:0, 4-18:1), mitochondrial membrane | CDP-diacylglycerol (1-18:1, 2-16:1) + phosphatidylglycerol (1-16:0, 2-18:1) => 2 H+ + CMP + cardiolipin (1-18:1, 2-16:1, 3-16:0, 4-18:1) | cytoplasm | - | CRD1 | -
CL synthase (1-18:1, 2-16:1, 3-16:1, 4-18:1), mitochondrial membrane | CDP-diacylglycerol (1-18:1, 2-16:1) + phosphatidylglycerol (1-16:1, 2-18:1) => 2 H+ + CMP + cardiolipin (1-18:1, 2-16:1, 3-16:1, 4-18:1) | cytoplasm | - | CRD1 | -
CL synthase (1-16:0, 2-18:1, 3-16:0, 4-16:1), mitochondrial membrane | CDP-diacylglycerol (1-16:0, 2-18:1) + phosphatidylglycerol (1-16:0, 2-16:1) => 2 H+ + CMP + cardiolipin (1-16:0, 2-18:1, 3-16:0, 4-16:1) | cytoplasm | - | CRD1 | -
CL (1-16:0, 2-18:1, 3-16:0, 4-16:1) phospholipase (3-position), mitochondrial membrane | H2O + cardiolipin (1-16:0, 2-18:1, 3-16:0, 4-16:1) => H+ + palmitate + monolysocardiolipin (1-16:0, 2-18:1, 4-16:1) | cytoplasm | - | CLD1 | -
CL synthase (1-16:0, 2-18:1, 3-16:1, 4-16:1), mitochondrial membrane | CDP-diacylglycerol (1-16:0, 2-18:1) + phosphatidylglycerol (1-16:1, 2-16:1) => 2 H+ + CMP + cardiolipin (1-16:0, 2-18:1, 3-16:1, 4-16:1) | cytoplasm | - | CRD1 | -
CL synthase (1-16:0, 2-18:1, 3-18:0, 4-16:1), mitochondrial membrane | CDP-diacylglycerol (1-16:0, 2-18:1) + phosphatidylglycerol (1-18:0, 2-16:1) => 2 H+ + CMP + cardiolipin (1-16:0, 2-18:1, 3-18:0, 4-16:1) | cytoplasm | - | CRD1 | -
CL synthase (1-16:0, 2-18:1, 3-18:1, 4-16:1), mitochondrial membrane | CDP-diacylglycerol (1-16:0, 2-18:1) + phosphatidylglycerol (1-18:1, 2-16:1) => 2 H+ + CMP + cardiolipin (1-16:0, 2-18:1, 3-18:1, 4-16:1) | cytoplasm | - | CRD1 | -
CL synthase (1-16:0, 2-18:1, 3-16:0, 4-18:1), mitochondrial membrane | CDP-diacylglycerol (1-16:0, 2-18:1) + phosphatidylglycerol (1-16:0, 2-18:1) => 2 H+ + CMP + cardiolipin (1-16:0, 2-18:1, 3-16:0, 4-18:1) | cytoplasm | - | CRD1 | -
CL (1-16:0, 2-18:1, 3-16:0, 4-18:1) phospholipase (1-position), mitochondrial membrane | H2O + cardiolipin (1-16:0, 2-18:1, 3-16:0, 4-18:1) => H+ + palmitate + monolysocardiolipin (2-18:1, 3-16:0, 4-18:1) | cytoplasm | - | CLD1 | -
CL synthase (1-16:0, 2-18:1, 3-16:1, 4-18:1), mitochondrial membrane | CDP-diacylglycerol (1-16:0, 2-18:1) + phosphatidylglycerol (1-16:1, 2-18:1) => 2 H+ + CMP + cardiolipin (1-16:0, 2-18:1, 3-16:1, 4-18:1) | cytoplasm | - | CRD1 | -
LPC phospholipase B (18:0), ER membrane | H2O + 1-acylglycerophosphocholine (18:0) => H+ + stearate + sn-glycero-3-phosphocholine | cytoplasm | - | NTE1 | -
PC phospholipase B (1-16:0, 2-16:1), cell envelope | phosphatidylcholine (1-16:0, 2-16:1) + H2O => H+ + 1-acylglycerophosphocholine (16:0) + palmitoleate | cytoplasm | - | PLB1 | -
LPC phospholipase B (16:0), cell envelope | H2O + 1-acylglycerophosphocholine (16:0) => H+ + sn-glycero-3-phosphocholine + palmitate | cytoplasm | - | PLB1 | -
PC phospholipase B (1-16:1, 2-16:1), cell envelope | H2O + phosphatidylcholine (1-16:1, 2-16:1) => H+ + palmitoleate + 1-acylglycerophosphocholine (16:1) | cytoplasm | - | PLB1 | -
LPC phospholipase B (16:1), cell envelope | H2O + 1-acylglycerophosphocholine (16:1) => H+ + sn-glycero-3-phosphocholine + palmitoleate | cytoplasm | - | PLB1 | -
PC phospholipase B (1-18:0, 2-16:1), cell envelope | H2O + phosphatidylcholine (1-18:0, 2-16:1) => H+ + palmitoleate + 1-acylglycerophosphocholine (18:0) | cytoplasm | - | PLB1 | -
LPC phospholipase B (18:0), cell envelope | H2O + 1-acylglycerophosphocholine (18:0) => H+ + sn-glycero-3-phosphocholine + stearate | cytoplasm | - | PLB1 | -
PC phospholipase B (1-18:1, 2-16:1), cell envelope | H2O + phosphatidylcholine (1-18:1, 2-16:1) => H+ + palmitoleate + 1-acylglycerophosphocholine (18:1) | cytoplasm | - | PLB1 | -
LPC phospholipase B (18:1), cell envelope | H2O + 1-acylglycerophosphocholine (18:1) => H+ + sn-glycero-3-phosphocholine + oleate | cytoplasm | - | PLB1 | -
PC phospholipase B (1-16:0, 2-18:1), cell envelope | H2O + phosphatidylcholine (1-16:0, 2-18:1) => H+ + 1-acylglycerophosphocholine (16:0) + oleate | cytoplasm | - | PLB1 | -
PC phospholipase B (1-16:1, 2-18:1), cell envelope | H2O + phosphatidylcholine (1-16:1, 2-18:1) => H+ + 1-acylglycerophosphocholine (16:1) + oleate | cytoplasm | - | PLB1 | -
PC phospholipase B (1-18:0, 2-18:1), cell envelope | H2O + phosphatidylcholine (1-18:0, 2-18:1) => H+ + 1-acylglycerophosphocholine (18:0) + oleate | cytoplasm | - | PLB1 | -
PC phospholipase B (1-18:1, 2-18:1), cell envelope | H2O + phosphatidylcholine (1-18:1, 2-18:1) => H+ + 1-acylglycerophosphocholine (18:1) + oleate | cytoplasm | - | PLB1 | -
PE phospholipase B (1-16:0, 2-16:1), cell envelope | H2O + phosphatidylethanolamine (1-16:0, 2-16:1) => H+ + palmitoleate + 1-acylglycerophosphoethanolamine (16:0) | cytoplasm | - | PLB2 or PLB1 | -
LPE phospholipase B (16:0), cell envelope | H2O + 1-acylglycerophosphoethanolamine (16:0) => H+ + palmitate + sn-glycero-3-phosphoethanolamine | cytoplasm | - | PLB2 or PLB1 | -
PE phospholipase B (1-16:1, 2-16:1), cell envelope | H2O + phosphatidylethanolamine (1-16:1, 2-16:1) => H+ + palmitoleate + 1-acylglycerophosphoethanolamine (16:1) | cytoplasm | - | PLB2 or PLB1 | -
LPE phospholipase B (16:1), cell envelope | H2O + 1-acylglycerophosphoethanolamine (16:1) => H+ + palmitoleate + sn-glycero-3-phosphoethanolamine | cytoplasm | - | PLB2 or PLB1 | -
PE phospholipase B (1-18:0, 2-16:1), cell envelope | H2O + phosphatidylethanolamine (1-18:0, 2-16:1) => H+ + palmitoleate + 1-acylglycerophosphoethanolamine (18:0) | cytoplasm | - | PLB2 or PLB1 | -
LPE phospholipase B (18:0), cell envelope | H2O + 1-acylglycerophosphoethanolamine (18:0) => H+ + stearate + sn-glycero-3-phosphoethanolamine | cytoplasm | - | PLB2 or PLB1 | -
PE phospholipase B (1-18:1, 2-16:1), cell envelope | H2O + phosphatidylethanolamine (1-18:1, 2-16:1) => H+ + palmitoleate + 1-acylglycerophosphoethanolamine (18:1) | cytoplasm | - | PLB2 or PLB1 | -
LPE phospholipase B (18:1), cell envelope | H2O + 1-acylglycerophosphoethanolamine (18:1) => H+ + oleate + sn-glycero-3-phosphoethanolamine | cytoplasm | - | PLB2 or PLB1 | -
PE phospholipase B (1-16:0, 2-18:1), cell envelope | H2O + phosphatidylethanolamine (1-16:0, 2-18:1) => H+ + oleate + 1-acylglycerophosphoethanolamine (16:0) | cytoplasm | - | PLB2 or PLB1 | -
PE phospholipase B (1-16:1, 2-18:1), cell envelope | H2O + phosphatidylethanolamine (1-16:1, 2-18:1) => H+ + oleate + 1-acylglycerophosphoethanolamine (16:1) | cytoplasm | - | PLB2 or PLB1 | -
PE phospholipase B (1-18:0, 2-18:1), cell envelope | H2O + phosphatidylethanolamine (1-18:0, 2-18:1) => H+ + oleate + 1-acylglycerophosphoethanolamine (18:0) | cytoplasm | - | PLB2 or PLB1 | -
PE phospholipase B (1-18:1, 2-18:1), cell envelope | H2O + phosphatidylethanolamine (1-18:1, 2-18:1) => H+ + oleate + 1-acylglycerophosphoethanolamine (18:1) | cytoplasm | - | PLB2 or PLB1 | -
PI phospholipase B (1-18:1, 2-18:1), cell envelope | 1-phosphatidyl-1D-myo-inositol (1-18:1, 2-18:1) + H2O => H+ + oleate + 1-acylglycerophosphoinositol (18:1) | cytoplasm | - | PLB3 | -
LPI phospholipase B (18:1), cell envelope | H2O + 1-acylglycerophosphoinositol (18:1) => 2 H+ + oleate + 1-(sn-glycero-3-phospho)-1D-myo-inositol | cytoplasm | - | PLB3 | -
PG phospholipase C (1-16:0, 2-16:1), mitochondrial membrane | H2O + phosphatidylglycerol (1-16:0, 2-16:1) => 2 H+ + glycerol 3-phosphate + diglyceride (1-16:0, 2-16:1) | cytoplasm | - | PGC1 | -
PC phospholipase D (1-16:0, 2-16:1), cell envelope | H+ + phosphatidylcholine (1-16:0, 2-16:1) + H2O => choline + phosphatidate (1-16:0, 2-16:1) | cytoplasm | - | SPO14 | -
PC phospholipase D (1-16:1, 2-16:1), cell envelope | H+ + H2O + phosphatidylcholine (1-16:1, 2-16:1) => choline + phosphatidate (1-16:1, 2-16:1) | cytoplasm | - | SPO14 | -
PC phospholipase D (1-18:0, 2-16:1), cell envelope | H+ + H2O + phosphatidylcholine (1-18:0, 2-16:1) => choline + phosphatidate (1-18:0, 2-16:1) | cytoplasm | - | SPO14 | -
PC phospholipase D (1-18:1, 2-16:1), cell envelope | H+ + H2O + phosphatidylcholine (1-18:1, 2-16:1) => choline + phosphatidate (1-18:1, 2-16:1) | cytoplasm | - | SPO14 | -
PC phospholipase D (1-16:0, 2-18:1), cell envelope | H+ + H2O + phosphatidylcholine (1-16:0, 2-18:1) => choline + phosphatidate (1-16:0, 2-18:1) | cytoplasm | - | SPO14 | -
PC phospholipase D (1-16:1, 2-18:1), cell envelope | H+ + H2O + phosphatidylcholine (1-16:1, 2-18:1) => choline + phosphatidate (1-16:1, 2-18:1) | cytoplasm | - | SPO14 | -
PC phospholipase D (1-18:0, 2-18:1), cell envelope | H+ + H2O + phosphatidylcholine (1-18:0, 2-18:1) => choline + phosphatidate (1-18:0, 2-18:1) | cytoplasm | - | SPO14 | -
PC phospholipase D (1-18:1, 2-18:1), cell envelope | H+ + H2O + phosphatidylcholine (1-18:1, 2-18:1) => choline + phosphatidate (1-18:1, 2-18:1) | cytoplasm | - | SPO14 | -
Putative esterase YMR210W (EC 3.1.1.-) | H2O + 1-oleoyl-sn-glycerol => glycerol + H+ + oleate | cytoplasm | - | MGL2 | -

Subsystem: Glycerophospholipid metabolism